BiGGr 562_5742: Reactions with no subsystem (part 5 of 5)
Organism: Escherichia coli (genome 562.5742)
579 reactions and 252 genes.

475. Lysophospholipase L1 (2-acylglycerophosphotidate, n-C14:1) (periplasm) (__Ecoli_panGEMs__LPLIPAL1A141pp)
   1-tetradec-7-enoyl-sn-glycerol 3-phosphate + H2O -> sn-glycerol 3-phosphate(2-) + hydron + myristoleate  (periplasm)
   Genes: MNFGAFFD_01212

476. Phospholipase A1 (phosphatidate, n-C14:1) (periplasm) (__Ecoli_panGEMs__PLIPA1A141pp)
   H2O + 1,2-ditetradec-7-enoyl-sn-glycerol 3-phosphate -> 2-tetradec-7-enoyl-sn-glycerol 3-phosphate + myristoleate  (periplasm)
   Genes: MNFGAFFD_00122

477. Phospholipase A1 (phosphatidylglycerol, n-C14:1) (periplasm) (__Ecoli_panGEMs__PLIPA1G141pp)
   H2O + Phosphatidylglycerol (ditetradec-7-enoyl, n-C14:1) -> 2-Acyl-sn-glycero-3-phosphoglycerol (n-C14:1) + hydron + myristoleate  (periplasm)
   Genes: MNFGAFFD_00122

478. Phospholipase A2 (phosphatidylglycerol, n-C14:1) (periplasm) (__Ecoli_panGEMs__PLIPA2G141pp)
   H2O + Phosphatidylglycerol (ditetradec-7-enoyl, n-C14:1) -> 1-Acyl-sn-glycero-3-phosphoglycerol (n-C14:1) + hydron + myristoleate  (periplasm)
   Genes: MNFGAFFD_00122

479. Lysophospholipase L1 (2-acylglycerophosphoglycerol, n-C14:1) (periplasm) (__Ecoli_panGEMs__LPLIPAL1G141pp)
   1-Acyl-sn-glycero-3-phosphoglycerol (n-C14:1) + H2O -> sn-glycero-3-phosphoglycerol(1-) + hydron + myristoleate  (periplasm)
   Genes: MNFGAFFD_01212

480. Phosphatidylglycerol phosphate phosphatase (periplasm, n-C14:1) (__Ecoli_panGEMs__PGPP141pp)
   H2O + Phosphatidylglycerophosphate (ditetradec-7-enoyl, n-C14:1) -> Phosphatidylglycerol (ditetradec-7-enoyl, n-C14:1) + phosphate  (periplasm)
   Genes: MNFGAFFD_01134 or MNFGAFFD_02078

481. Phosphatidylglycerol phosphate phosphatase (periplasm, n-C16:0) (__Ecoli_panGEMs__PGPP160pp)
   H2O + Phosphatidylglycerophosphate (dihexadecanoyl, n-C16:0) -> Phosphatidylglycerol (dihexadecanoyl, n-C16:0) + phosphate  (periplasm)
   Genes: MNFGAFFD_01134 or MNFGAFFD_02078

482. Phosphatidylglycerol phosphate phosphatase (periplasm, n-C18:0) (__Ecoli_panGEMs__PGPP180pp)
   H2O + Phosphatidylglycerophosphate (dioctadecanoyl, n-C18:0) -> Phosphatidylglycerol (dioctadecanoyl, n-C18:0) + phosphate  (periplasm)
   Genes: MNFGAFFD_01134 or MNFGAFFD_02078

483. Lysophospholipase L2 (2-acylglycerophosphotidate, n-C14:1) (__Ecoli_panGEMs__LPLIPAL2A141)
   2-tetradec-7-enoyl-sn-glycerol 3-phosphate + H2O -> sn-glycerol 3-phosphate(2-) + 2 hydron + myristoleate  (cytosol)
   Genes: MNFGAFFD_00126

484. Phosphatidylglycerol synthase (n-C16:0) (__Ecoli_panGEMs__PGSA160)
   CDP-dipalmitoyl-sn-glycerol(2-) + sn-glycerol 3-phosphate(2-) -> cytidine 5'-monophosphate(2-) + hydron + Phosphatidylglycerophosphate (dihexadecanoyl, n-C16:0)  (cytosol)
   Genes: MNFGAFFD_02672

485. Phosphatidylglycerol phosphate phosphatase (n-C16:0) (__Ecoli_panGEMs__PGPP160)
   H2O + Phosphatidylglycerophosphate (dihexadecanoyl, n-C16:0) -> Phosphatidylglycerol (dihexadecanoyl, n-C16:0) + phosphate  (cytosol)
   Genes: MNFGAFFD_01134 or MNFGAFFD_02078

486. Murein crosslinking transpeptidase 1A:(A2pm->D-ala) (periplasm) (__Ecoli_panGEMs__MCTP1App)
   Two linked disacharide pentapeptide murein units (uncrosslinked, middle of chain) -> D-alanine + Two disacharide linked murein units, pentapeptide crosslinked tetrapeptide (A2pm->D-ala) (middle of chain)  (periplasm)
   Genes: (MNFGAFFD_01370 and MNFGAFFD_00828 and MNFGAFFD_04327) or (MNFGAFFD_01370 and MNFGAFFD_00828 and MNFGAFFD_00899)

487. Murein D,D-carboxypeptidase (murein5px4p) (periplasm) (__Ecoli_panGEMs__MDDCP1pp)
   H2O + Two disacharide linked murein units, pentapeptide crosslinked tetrapeptide (A2pm->D-ala) (middle of chain) -> D-alanine + Two disacharide linked murein units, tetrapeptide corsslinked tetrapeptide (A2pm->D-ala) (middle of chain)  (periplasm)
   Genes: MNFGAFFD_01367 or MNFGAFFD_04139 or MNFGAFFD_01576 or MNFGAFFD_02777 or MNFGAFFD_01093 or MNFGAFFD_03287

488. Murein D,D-endopeptidase (murein4px4p) (periplasm) (__Ecoli_panGEMs__MDDEP1pp)
   H2O + Two disacharide linked murein units, tetrapeptide corsslinked tetrapeptide (A2pm->D-ala) (middle of chain) -> Two linked disacharide tetrapeptide murein units (uncrosslinked, middle of chain)  (periplasm)
   Genes: MNFGAFFD_04139 or MNFGAFFD_03200 or MNFGAFFD_02970 or MNFGAFFD_02398 or MNFGAFFD_02619 or MNFGAFFD_03012 or MNFGAFFD_01093

489. Murein lytic transglycosylase (murein4p4p) (periplasm) (__Ecoli_panGEMs__MLTGY1pp)
   Two linked disacharide tetrapeptide murein units (uncrosslinked, middle of chain) -> 2 N-Acetyl-D-glucosamine(anhydrous)N-Acetylmuramyl-tetrapeptide  (periplasm)
   Genes: MNFGAFFD_03837 or MNFGAFFD_00720 or MNFGAFFD_03643 or MNFGAFFD_03525 or MNFGAFFD_01925 or MNFGAFFD_03413 or MNFGAFFD_00962 or MNFGAFFD_01830

490. N-Acetyl-D-glucosamine(anhydrous)N-Acetylmuramyl-tetrapeptide amidase (periplasm) (__Ecoli_panGEMs__AGM4PApp)
   N-Acetyl-D-glucosamine(anhydrous)N-Acetylmuramyl-tetrapeptide + H2O -> L-alanine-D-glutamate-meso-2,6-diaminoheptanedioate-D-alanine + N-Acetyl-D-glucosamine(anhydrous)N-Acetylmuramic acid  (periplasm)
   Genes: MNFGAFFD_03670 or MNFGAFFD_00508 or MNFGAFFD_03292 or MNFGAFFD_01604

491. Tetrapeptide L,D-carboxypeptidase (periplasm) (__Ecoli_panGEMs__4PCPpp)
   L-alanine-D-glutamate-meso-2,6-diaminoheptanedioate-D-alanine + H2O -> L-alanine-D-glutamate-meso-2,6-diaminoheptanedioate + D-alanine  (periplasm)
   Genes: MNFGAFFD_03012

492. N-Acetyl-D-glucosamine(anhydrous)N-Acetylmuramyl-tetrapeptide L,D-carboxypeptidase (periplasmic) (__Ecoli_panGEMs__AGM4PCPpp)
   N-Acetyl-D-glucosamine(anhydrous)N-Acetylmuramyl-tetrapeptide + H2O -> D-alanine + N-Acetyl-D-glucosamine(anhydrous)N-Acetylmuramyl-tripeptide  (periplasm)
   Genes: MNFGAFFD_03012

493. N-Acetyl-D-glucosamine(anhydrous)N-Acetylmuramyl-tripeptide amidase (periplasm) (__Ecoli_panGEMs__AGM3PApp)
   N-Acetyl-D-glucosamine(anhydrous)N-Acetylmuramyl-tripeptide + H2O -> L-alanine-D-glutamate-meso-2,6-diaminoheptanedioate + N-Acetyl-D-glucosamine(anhydrous)N-Acetylmuramic acid  (periplasm)
   Genes: MNFGAFFD_00508 or MNFGAFFD_03292 or MNFGAFFD_03670 or MNFGAFFD_01604

494. Murein L,D-carboxypeptidase (murein4p4p) (periplasm) (__Ecoli_panGEMs__MLDCP1Bpp)
   H2O + Two linked disacharide tetrapeptide murein units (uncrosslinked, middle of chain) -> D-alanine + Two linked disacharide tetrapeptide and tripeptide murein units (uncrosslinked, middle of chain)  (periplasm)
   Genes: MNFGAFFD_01662 or MNFGAFFD_02748 or MNFGAFFD_01846 or MNFGAFFD_02422 or MNFGAFFD_01554

495. Murein L,D-carboxypeptidase (murein4p3p) (periplasm) (__Ecoli_panGEMs__MLDCP2Bpp)
   H2O + Two linked disacharide tetrapeptide and tripeptide murein units (uncrosslinked, middle of chain) -> D-alanine + Two linked disacharide tripeptide murein units (uncrosslinked, middle of chain)  (periplasm)
   Genes: MNFGAFFD_01846 or MNFGAFFD_01554 or MNFGAFFD_02748 or MNFGAFFD_02422 or MNFGAFFD_01662

496. Murein lytic transglycosylase (murein3p3p) (periplasm) (__Ecoli_panGEMs__MLTGY3pp)
   Two linked disacharide tripeptide murein units (uncrosslinked, middle of chain) -> 2 N-Acetyl-D-glucosamine(anhydrous)N-Acetylmuramyl-tripeptide  (periplasm)
   Genes: MNFGAFFD_00720 or MNFGAFFD_03643 or MNFGAFFD_03525 or MNFGAFFD_01925 or MNFGAFFD_03837 or MNFGAFFD_03413 or MNFGAFFD_00962 or MNFGAFFD_01830

497. Murein lytic transglycosylase (murein4p3p) (periplasm) (__Ecoli_panGEMs__MLTGY2pp)
   Two linked disacharide tetrapeptide and tripeptide murein units (uncrosslinked, middle of chain) -> N-Acetyl-D-glucosamine(anhydrous)N-Acetylmuramyl-tripeptide + N-Acetyl-D-glucosamine(anhydrous)N-Acetylmuramyl-tetrapeptide  (periplasm)
   Genes: MNFGAFFD_03837 or MNFGAFFD_00720 or MNFGAFFD_03643 or MNFGAFFD_03525 or MNFGAFFD_01925 or MNFGAFFD_03413 or MNFGAFFD_00962 or MNFGAFFD_01830

498. Murein L,D-carboxypeptidase (murein5px4p) (periplasm) (__Ecoli_panGEMs__MLDCP1App)
   H2O + Two disacharide linked murein units, pentapeptide crosslinked tetrapeptide (A2pm->D-ala) (middle of chain) -> D-alanyl-D-alanine zwitterion + Two disacharide linked murein units, tripeptide crosslinked tetrapeptide (A2pm->D-ala) (middle of chain)  (periplasm)
   Genes: MNFGAFFD_01662 or MNFGAFFD_02748 or MNFGAFFD_01846 or MNFGAFFD_02422 or MNFGAFFD_01554

499. Murein D,D-endopeptidase (murein3px4p) (periplasm) (__Ecoli_panGEMs__MDDEP2pp)
   H2O + Two disacharide linked murein units, tripeptide crosslinked tetrapeptide (A2pm->D-ala) (middle of chain) -> Two linked disacharide tetrapeptide and tripeptide murein units (uncrosslinked, middle of chain)  (periplasm)
   Genes: MNFGAFFD_04139 or MNFGAFFD_03200 or MNFGAFFD_02970 or MNFGAFFD_02398 or MNFGAFFD_02619 or MNFGAFFD_03012 or MNFGAFFD_01093

500. Murein D,D-endopeptidase (murein5px4p) (periplasm) (__Ecoli_panGEMs__MDDEP3pp)
   H2O + Two disacharide linked murein units, pentapeptide crosslinked tetrapeptide (A2pm->D-ala) (middle of chain) -> Two linked disacharide pentapeptide and tetrapeptide murein units (uncrosslinked, middle of chain)  (periplasm)
   Genes: MNFGAFFD_04139 or MNFGAFFD_03200 or MNFGAFFD_02970 or MNFGAFFD_03012 or MNFGAFFD_01093 or MNFGAFFD_02398 or MNFGAFFD_02619

501. Murein D,D-carboxypeptidase (murein5p4p) (periplasm) (__Ecoli_panGEMs__MDDCP4pp)
   H2O + Two linked disacharide pentapeptide and tetrapeptide murein units (uncrosslinked, middle of chain) -> D-alanine + Two linked disacharide tetrapeptide murein units (uncrosslinked, middle of chain)  (periplasm)
   Genes: MNFGAFFD_01367 or MNFGAFFD_04139 or MNFGAFFD_01576 or MNFGAFFD_02777 or MNFGAFFD_03287 or MNFGAFFD_01093

502. Murein crosslinking transpeptidase 1A:(A2pm->D-ala) (periplasm) (__Ecoli_panGEMs__MCTP2App)
   Three linked disacharide pentapeptide murein units (uncrosslinked, middle of chain) -> 2 D-alanine + Three disacharide linked murein units (pentapeptide crosslinked tetrapeptide (A2pm->D-ala) tetrapeptide corsslinked tetrapeptide (A2pm->D-ala)) (middle of chain)  (periplasm)
   Genes: (MNFGAFFD_01370 and MNFGAFFD_00828 and MNFGAFFD_04327) or (MNFGAFFD_01370 and MNFGAFFD_00828 and MNFGAFFD_00899)

503. Murein D,D-carboxypeptidase (murein5px4px4p) (periplasm) (__Ecoli_panGEMs__MDDCP2pp)
   H2O + Three disacharide linked murein units (pentapeptide crosslinked tetrapeptide (A2pm->D-ala) tetrapeptide corsslinked tetrapeptide (A2pm->D-ala)) (middle of chain) -> D-alanine + Three disacharide linked murein units (tetrapeptide crosslinked tetrapeptide (A2pm->D-ala) & tetrapeptide corsslinked tetrapeptide (A2pm->D-ala)) (middle of chain)  (periplasm)
   Genes: MNFGAFFD_01367 or MNFGAFFD_04139 or MNFGAFFD_01576 or MNFGAFFD_02777 or MNFGAFFD_03287 or MNFGAFFD_01093

504. Murein D,D-endopeptidase (murein4px4px4p) (periplasm) (__Ecoli_panGEMs__MDDEP4pp)
   H2O + Three disacharide linked murein units (tetrapeptide crosslinked tetrapeptide (A2pm->D-ala) & tetrapeptide corsslinked tetrapeptide (A2pm->D-ala)) (middle of chain) -> Three disacharide linked murein units (tetrapeptide crosslinked tetrapeptide (A2pm->D-ala), one uncrosslinked tetrapaptide) (middle of chain)  (periplasm)
   Genes: MNFGAFFD_04139 or MNFGAFFD_03200 or MNFGAFFD_02970 or MNFGAFFD_01093 or MNFGAFFD_03012 or MNFGAFFD_02398 or MNFGAFFD_02619

505. Murein lytic transglycosylase (murein4px4p4p) (periplasm) (__Ecoli_panGEMs__MLTGY4pp)
   Three disacharide linked murein units (tetrapeptide crosslinked tetrapeptide (A2pm->D-ala), one uncrosslinked tetrapaptide) (middle of chain) -> N-Acetyl-D-glucosamine(anhydrous)N-Acetylmuramyl-tetrapeptide + Two disacharide linked murein units, tetrapeptide corsslinked tetrapeptide (A2pm->D-ala) (middle of chain)  (periplasm)
   Genes: MNFGAFFD_00720 or MNFGAFFD_03643 or MNFGAFFD_03525 or MNFGAFFD_01925 or MNFGAFFD_03837 or MNFGAFFD_03413 or MNFGAFFD_00962 or MNFGAFFD_01830

506. Murein crosslinking transpeptidase 1B:(A2pm->A2pm) (periplasm) (__Ecoli_panGEMs__MCTP1Bpp)
   Two linked disacharide pentapeptide murein units (uncrosslinked, middle of chain) -> D-alanyl-D-alanine zwitterion + Two disacharide linked murein units, pentapeptide corsslinked tripeptide (A2pm->A2pm) (middle of chain)  (periplasm)
   Genes: MNFGAFFD_02422 or MNFGAFFD_01662

507. Murein L,D-carboxypeptidase (murein5px3p) (periplasm) (__Ecoli_panGEMs__MLDCP3App)
   H2O + Two disacharide linked murein units, pentapeptide corsslinked tripeptide (A2pm->A2pm) (middle of chain) -> D-alanyl-D-alanine zwitterion + Two disacharide linked murein units, tripeptide crosslinked tripeptide (A2pm->A2pm) (middle of chain)  (periplasm)
   Genes: MNFGAFFD_01662 or MNFGAFFD_02748 or MNFGAFFD_01846 or MNFGAFFD_02422 or MNFGAFFD_01554

508. Murein L,D-endopeptidase (murein3px3p) (periplasm) (__Ecoli_panGEMs__MLDEP1pp)
   H2O + Two disacharide linked murein units, tripeptide crosslinked tripeptide (A2pm->A2pm) (middle of chain) -> Two linked disacharide tripeptide murein units (uncrosslinked, middle of chain)  (periplasm)
   Genes: MNFGAFFD_03200

509. Murein L,D-endopeptidase (murein5px3p) (periplasm) (__Ecoli_panGEMs__MLDEP2pp)
   H2O + Two disacharide linked murein units, pentapeptide corsslinked tripeptide (A2pm->A2pm) (middle of chain) -> Two linked disacharide pentapeptide and tripeptide murein units (uncrosslinked, middle of chain)  (periplasm)
   Genes: MNFGAFFD_03200

510. Murein D,D-carboxypeptidase (murein5p3p) (periplasm) (__Ecoli_panGEMs__MDDCP5pp)
   H2O + Two linked disacharide pentapeptide and tripeptide murein units (uncrosslinked, middle of chain) -> D-alanine + Two linked disacharide tetrapeptide and tripeptide murein units (uncrosslinked, middle of chain)  (periplasm)
   Genes: MNFGAFFD_01367 or MNFGAFFD_04139 or MNFGAFFD_01576 or MNFGAFFD_02777 or MNFGAFFD_03287 or MNFGAFFD_01093

511. DsbC:glutathione thiotransferase (__Ecoli_panGEMs__DSBCGT)
   Protein disulfide isomerase II (oxidized) + 2 glutathionate(1-) -> Protein disulfide isomerase II (reduced) + glutathione disulfide(2-)  (periplasm)
   Genes: MNFGAFFD_03758

512. DsbG:glutathione thiotransferase (__Ecoli_panGEMs__DSBGGT)
   Periplasmic disulfide isomerase/thiol-disulphide oxidase (oxidized) + 2 glutathionate(1-) -> Periplasmic disulfide isomerase/thiol-disulphide oxidase (reduced) + glutathione disulfide(2-)  (periplasm)
   Genes: MNFGAFFD_01340

513. Phospholipase A2 (phosphatidylethanolamine, n-C14:1) (periplasm) (__Ecoli_panGEMs__PLIPA2E141pp)
   H2O + Phosphatidylethanolamine (ditetradec-7-enoyl, n-C14:1) -> 1-Acyl-sn-glycero-3-phosphoethanolamine (n-C14:1) + hydron + myristoleate  (periplasm)
   Genes: MNFGAFFD_00122

514. Lysophospholipase L1 (2-acylglycerophosphoethanolamine, n-C14:1) (periplasm) (__Ecoli_panGEMs__LPLIPAL1E141pp)
   1-Acyl-sn-glycero-3-phosphoethanolamine (n-C14:1) + H2O -> glycerophosphatidylethanolamine + hydron + myristoleate  (periplasm)
   Genes: MNFGAFFD_01212

515. Phospholipase A2 (phosphatidylethanolamine, n-C18:1) (periplasm) (__Ecoli_panGEMs__PLIPA2E181pp)
   H2O + Phosphatidylethanolamine (dioctadec-11-enoyl, n-C18:1) -> 1-Acyl-sn-glycero-3-phosphoethanolamine (n-C18:1) + hydron + oleate  (periplasm)
   Genes: MNFGAFFD_00122

516. Lysophospholipase L1 (2-acylglycerophosphoethanolamine, n-C18:1) (periplasm) (__Ecoli_panGEMs__LPLIPAL1E181pp)
   1-Acyl-sn-glycero-3-phosphoethanolamine (n-C18:1) + H2O -> glycerophosphatidylethanolamine + hydron + oleate  (periplasm)
   Genes: MNFGAFFD_01212

517. Phospholipase A2 (phosphatidylethanolamine, n-C14:0) (periplasm) (__Ecoli_panGEMs__PLIPA2E140pp)
   H2O + Phosphatidylethanolamine (ditetradecanoyl, n-C14:0) -> 1-myristoyl-sn-glycero-3-phosphoethanolamine zwitterion + hydron + tetradecanoate  (periplasm)
   Genes: MNFGAFFD_00122

518. Murein D,D-carboxypeptidase (murein5p5p) (periplasm) (__Ecoli_panGEMs__MDDCP3pp)
   H2O + Two linked disacharide pentapeptide murein units (uncrosslinked, middle of chain) -> D-alanine + Two linked disacharide pentapeptide and tetrapeptide murein units (uncrosslinked, middle of chain)  (periplasm)
   Genes: MNFGAFFD_01367 or MNFGAFFD_04139 or MNFGAFFD_01576 or MNFGAFFD_02777 or MNFGAFFD_03287 or MNFGAFFD_01093

519. N-Acetyl-D-glucosamine(anhydrous)N-Acetylmuramyl-tetrapeptide beta -1,4-N-acetylglucosaminidase (__Ecoli_panGEMs__AGM4PH)
   N-Acetyl-D-glucosamine(anhydrous)N-Acetylmuramyl-tetrapeptide + H2O -> N-acetyl-D-glucosamine + 1,6-anhydrous-N-Acetylmuramyl-tetrapeptide  (cytosol)
   Genes: MNFGAFFD_01840

520. Anhydrous-N-Acetylmuramyl-tetrapeptide L,D-carboxypeptidase (__Ecoli_panGEMs__AM4PCP)
   1,6-anhydrous-N-Acetylmuramyl-tetrapeptide + H2O -> D-alanine + 1,6-anhydrous-N-Acetylmuramyl-tripeptide  (cytosol)
   Genes: MNFGAFFD_01924

521. Anhydrous-N-Acetylmuramyl-tetrapeptide amidase (__Ecoli_panGEMs__AM4PA)
   1,6-anhydrous-N-Acetylmuramyl-tetrapeptide + H2O -> L-alanine-D-glutamate-meso-2,6-diaminoheptanedioate-D-alanine + 1,6-anhydro-N-acetyl-beta-muramate  (cytosol)
   Genes: MNFGAFFD_00860

522. Murein L,D-carboxypeptidase (murein5p5p) (periplasm) (__Ecoli_panGEMs__MLDCP2App)
   H2O + Two linked disacharide pentapeptide murein units (uncrosslinked, middle of chain) -> D-alanyl-D-alanine zwitterion + Two linked disacharide pentapeptide and tripeptide murein units (uncrosslinked, middle of chain)  (periplasm)
   Genes: MNFGAFFD_01846 or MNFGAFFD_02422 or MNFGAFFD_01554 or MNFGAFFD_01662 or MNFGAFFD_02748

523. Phosphatidylglycerol phosphate phosphatase (periplasm, n-C14:0) (__Ecoli_panGEMs__PGPP120pp)
   H2O + Phosphatidylglycerophosphate (didodecanoyl, n-C12:0) -> Phosphatidylglycerol (didodecanoyl, n-C12:0) + phosphate  (periplasm)
   Genes: MNFGAFFD_01134 or MNFGAFFD_02078

524. Phosphatidylglycerol phosphate phosphatase (periplasm, n-C18:1) (__Ecoli_panGEMs__PGPP181pp)
   H2O + Phosphatidylglycerophosphate (dioctadec-11-enoyl, n-C18:1) -> Phosphatidylglycerol (dioctadec-11-enoyl, n-C18:1) + phosphate  (periplasm)
   Genes: MNFGAFFD_01134 or MNFGAFFD_02078

525. Lysophospholipase L2 (2-acylglycerophosphoglycerol, n-C14:0) (__Ecoli_panGEMs__LPLIPAL2G140)
   2-Acyl-sn-glycero-3-phosphoglycerol (n-C14:0) + H2O -> sn-glycero-3-phosphoglycerol(1-) + hydron + tetradecanoate  (cytosol)
   Genes: MNFGAFFD_00126

526. Lysophospholipase L2 (2-acylglycerophosphoglycerol, n-C16:0) (__Ecoli_panGEMs__LPLIPAL2G160)
   2-Acyl-sn-glycero-3-phosphoglycerol (n-C16:0) + H2O -> sn-glycero-3-phosphoglycerol(1-) + hydron + hexadecanoate  (cytosol)
   Genes: MNFGAFFD_00126

527. Lysophospholipase L2 (2-acylglycerophosphoglycerol, n-C12:0) (__Ecoli_panGEMs__LPLIPAL2G120)
   2-Acyl-sn-glycero-3-phosphoglycerol (n-C12:0) + H2O -> dodecanoate + sn-glycero-3-phosphoglycerol(1-) + hydron  (cytosol)
   Genes: MNFGAFFD_00126

528. Phosphoethanolamine transferase (c-C16:1) (__Ecoli_panGEMs__PETNT161pp)
   (Kdo)2-lipid A(6-) (E. coli) + Phosphatidylethanolamine (dihexadec-9enoyl, n-C16:1) -> 1,2-di-palmitoleoyl-2-sn-glycerol + Phosphoethanolamine KDO(2)-lipid (A)  (periplasm)
   Genes: MNFGAFFD_04485

529. Phosphatidylserine syntase (n-C16:0) (__Ecoli_panGEMs__PSSA160)
   CDP-dipalmitoyl-sn-glycerol(2-) + L-serine -> cytidine 5'-monophosphate(2-) + hydron + Phosphatidylserine (dihexadecanoyl, n-C16:0)  (cytosol)
   Genes: MNFGAFFD_03440

530. Phosphatidylglycerol phosphate phosphatase (periplasm, n-C16:1) (__Ecoli_panGEMs__PGPP161pp)
   H2O + Phosphatidylglycerophosphate (dihexadec-9-enoyl, n-C16:1) -> Phosphatidylglycerol (dihexadec-9-enoyl, n-C16:1) + phosphate  (periplasm)
   Genes: MNFGAFFD_01134 or MNFGAFFD_02078

531. Phospholipase A1 (phosphatidylethanolamine, n-C14:1) (periplasm) (__Ecoli_panGEMs__PLIPA1E141pp)
   H2O + Phosphatidylethanolamine (ditetradec-7-enoyl, n-C14:1) -> 2-Acyl-sn-glycero-3-phosphoethanolamine (n-C14:1) + hydron + myristoleate  (periplasm)
   Genes: MNFGAFFD_00122

532. Lysophospholipase L2 (2-acylglycerophosphoethanolamine, n-C12:0) (__Ecoli_panGEMs__LPLIPAL2E120)
   2-Acyl-sn-glycero-3-phosphoethanolamine (n-C12:0) + H2O -> dodecanoate + glycerophosphatidylethanolamine + hydron  (cytosol)
   Genes: MNFGAFFD_00126

533. Phospholipase A2 (phosphatidylethanolamine, n-C12:0) (periplasm) (__Ecoli_panGEMs__PLIPA2E120pp)
   H2O + Phosphatidylethanolamine (didodecanoyl, n-C12:0) -> PE(12:0/0:0) + dodecanoate + hydron  (periplasm)
   Genes: MNFGAFFD_00122

534. Lysophospholipase L2 (2-acylglycerophosphotidate, n-C12:0) (__Ecoli_panGEMs__LPLIPAL2A120)
   2-dodecanoyl-sn-glycerol 3-phosphate + H2O -> dodecanoate + sn-glycerol 3-phosphate(2-) + 2 hydron  (cytosol)
   Genes: MNFGAFFD_00126

535. Phospholipase A2 (phosphatidylethanolamine, n-C16:1) (periplasm) (__Ecoli_panGEMs__PLIPA2E161pp)
   H2O + Phosphatidylethanolamine (dihexadec-9enoyl, n-C16:1) -> 1-Acyl-sn-glycero-3-phosphoethanolamine (n-C16:1) + hydron + palmitoleate  (periplasm)
   Genes: MNFGAFFD_00122

536. Lysophospholipase L1 (2-acylglycerophosphoethanolamine, n-C16:1) (periplasm) (__Ecoli_panGEMs__LPLIPAL1E161pp)
   1-Acyl-sn-glycero-3-phosphoethanolamine (n-C16:1) + H2O -> glycerophosphatidylethanolamine + hydron + palmitoleate  (periplasm)
   Genes: MNFGAFFD_01212

537. Lysophospholipase L2 (2-acylglycerophosphotidate, n-C14:0) (__Ecoli_panGEMs__LPLIPAL2A140)
   2-tetradecanoyl-sn-glycerol 3-phosphate + H2O -> sn-glycerol 3-phosphate(2-) + 2 hydron + tetradecanoate  (cytosol)
   Genes: MNFGAFFD_00126

538. Lysophospholipase L2 (2-acylglycerophosphotidate, n-C16:0) (__Ecoli_panGEMs__LPLIPAL2A160)
   2-hexadecanoyl-sn-glycerol 3-phosphate + H2O -> sn-glycerol 3-phosphate(2-) + 2 hydron + hexadecanoate  (cytosol)
   Genes: MNFGAFFD_00126

539. Lysophospholipase L2 (2-acylglycerophosphotidate, n-C16:1) (__Ecoli_panGEMs__LPLIPAL2A161)
   2-hexadec-9-enoyl-sn-glycerol 3-phosphate + H2O -> sn-glycerol 3-phosphate(2-) + 2 hydron + palmitoleate  (cytosol)
   Genes: MNFGAFFD_00126

540. Lysophospholipase L2 (2-acylglycerophosphotidate, n-C18:0) (__Ecoli_panGEMs__LPLIPAL2A180)
   2-octadecanoyl-sn-glycerol 3-phosphate + H2O -> sn-glycerol 3-phosphate(2-) + 2 hydron + octadecanoate  (cytosol)
   Genes: MNFGAFFD_00126

541. Lysophospholipase L2 (2-acylglycerophosphotidate, n-C18:1) (__Ecoli_panGEMs__LPLIPAL2A181)
   2-octadec-11-enoyl-sn-glycerol 3-phosphate + H2O -> sn-glycerol 3-phosphate(2-) + 2 hydron + oleate  (cytosol)
   Genes: MNFGAFFD_00126

542. Cyclic pyranopterin monophosphate synthase (__Ecoli_panGEMs__CPMPS)
   GTP(4-) + H2O -> Cyclic pyranopterin monophosphate + diphosphate(3-)  (cytosol)
   Genes: MNFGAFFD_01515 and MNFGAFFD_01513

543. Lipoate-ATP adenylate transferase (__Ecoli_panGEMs__LIPATPT)
   ATP(4-) + (R)-lipoic acid -> Lipoyl-AMP + diphosphate(3-)  (cytosol)
   Genes: MNFGAFFD_00714

544. Lipoyl-adenylate protein ligase (__Ecoli_panGEMs__LIPAMPL)
   Lipoyl-AMP -> adenosine 5'-monophosphate(2-) + Lipoate (protein bound)  (cytosol)
   Genes: MNFGAFFD_00714

545. 1-O-Methyl-Beta-D-glucuronidase (__Ecoli_panGEMs__METGLCUR)
   H2O + 1-O-methyl-Beta-D-glucuronate -> D-glucopyranuronate + methanol  (cytosol)
   Genes: MNFGAFFD_02360

546. Enterochelin Esterase (Fe containing) (__Ecoli_panGEMs__FEENTERES)
   Fe-enterobactin + H2O -> 2-3-dihydroxybenzoylserine trimer-Fe-III  (cytosol)
   Genes: MNFGAFFD_01319

547. Fe(III)-(2,3-dihydroxybenzoylserine)3 reductase via NADPH (__Ecoli_panGEMs__FE3DHBZS3R)
   2 2-3-dihydroxybenzoylserine trimer-Fe-III + NADPH(4-) -> 2 2-3-dihydroxybenzoylserine trimer + 2 iron(2+) + 3 hydron + NADP(3-)  (cytosol)
   Genes: MNFGAFFD_04024

548. tellurite methyltransferase (TEO2M)
   (S)-S-adenosyl-L-methionine + tellurite -> S-adenosyl-L-homocysteine zwitterion + methanetelluronate(1-)  (cytosol)
   Genes: MNFGAFFD_02196

549. Phospho-AI-2 isomerase (__Ecoli_panGEMs__PAI2I)
   (2S)-2-hydroxy-3,4-diketopentyl phosphate(2-) -> 3-hydroxy-5-phosphonooxypentane-2,4-dione  (cytosol)
   Genes: MNFGAFFD_02290

550. ?-D-xyloside xylohydrolase (__Ecoli_panGEMs__XYHDL)
   H2O + Isoprimeverose -> D-glucopyranose + D-xylopyranose  (cytosol)
   Genes: MNFGAFFD_04602

551. Phosphoethanolamine transferase (c-C16:1) (__Ecoli_panGEMs__PETNT181pp)
   (Kdo)2-lipid A(6-) (E. coli) + Phosphatidylethanolamine (dioctadec-11-enoyl, n-C18:1) -> 1,2-di-[(11Z)-octadecenoyl]glycerol + Phosphoethanolamine KDO(2)-lipid (A)  (periplasm)
   Genes: MNFGAFFD_04485

552. Acid phosphatase (FMN) (__Ecoli_panGEMs__ACP1p)
   FMN + H2O -> phosphate + riboflavin  (periplasm)
   Genes: MNFGAFFD_01100

553. 2-hydroxycyclohepta-1,4,6-triene-1-carboxyl-CoA thioesterase (__Ecoli_panGEMs__2HPTCOAT)
   2-hydroxycyclohepta-1,4,6-triene-1-carboxyl-CoA + H2O -> 2-hydroxycyclohepta-1,4,6-triene-1-carboxylate + coenzyme A(4-)  (cytosol)
   Genes: MNFGAFFD_02173

554. cyclic bis(3'->5')diguanylate 3'-guanylylhydrolase (__Ecoli_panGEMs__R08991)
   Ecoli_panGEMs__C16463 + H2O -> pGpG(3-)  (cytosol)
   Genes: MNFGAFFD_02561 and MNFGAFFD_01570 and MNFGAFFD_03013 and MNFGAFFD_03252 and MNFGAFFD_04464 and MNFGAFFD_00396 and MNFGAFFD_01175 and MNFGAFFD_01897

555. S-adenosyl-L-methionine:tRNA 5-(aminomethyl)-2-thiouridylate N-methyltransferase (__Ecoli_panGEMs__R00601)
   Ecoli_panGEMs__C11478 + (S)-S-adenosyl-L-methionine -> Ecoli_panGEMs__C04728 + S-adenosyl-L-homocysteine zwitterion  (cytosol)
   Genes: MNFGAFFD_03196

556. 6-carboxy-5,6,7,8-tetrahydropterin ammonia-lyase (__Ecoli_panGEMs__R10002)
   Ecoli_panGEMs__cph4 -> 7-carboxylato-7-deazaguanine + Ecoli_panGEMs__nh4  (cytosol)
   Genes: MNFGAFFD_03606

557. acyl-CoA:L-glutamine N-acyltransferase (__Ecoli_panGEMs__R00577)
   Ecoli_panGEMs__acoa + L-glutamine -> Ecoli_panGEMs__C02716 + coenzyme A(4-)  (cytosol)
   Genes: MNFGAFFD_03698

558. N4-acetylcytidine amidohydrolase (__Ecoli_panGEMs__R12635)
   Ecoli_panGEMs__C22293 + H2O -> acetate + cytidine  (cytosol)
   Genes: MNFGAFFD_03765

559. peptidylproline cis-trans-isomerase (__Ecoli_panGEMs__R04273)
   Ecoli_panGEMs__C03798 -> Ecoli_panGEMs__C03633  (cytosol)
   Genes: MNFGAFFD_04283 and MNFGAFFD_04300 and MNFGAFFD_00073 and MNFGAFFD_00552 and MNFGAFFD_00758 and MNFGAFFD_01241

560. ferrocytochrome-c:hydrogen-peroxide oxidoreductase (__Ecoli_panGEMs__CCP)
   2 Ecoli_panGEMs__focytcc553 + Ecoli_panGEMs__h2o2 -> 2 Ecoli_panGEMs__ficytc + 2 H2O  (cytosol)
   Genes: MNFGAFFD_04453

561. [Wnt]-O-(9Z)-hexadec-9-enoyl-L-serine acylhydrolase (__Ecoli_panGEMs__R11202)
   Ecoli_panGEMs__C21171 + H2O -> Ecoli_panGEMs__C08362 + Ecoli_panGEMs__C21172  (cytosol)
   Genes: MNFGAFFD_00529 and MNFGAFFD_01418

562. dolichyl beta-D-glucosyl-phosphate:alpha-D-Glc-(1->3)-alpha-D-Glc-(1->3)-alpha-D-Man-(1->2)-alpha-D-Man-(1->2)-alpha-D-Man-(1->3)-[alpha-D-Man-(1->2)-alpha-D-Man-(1->3)-[alpha-D-Man-(1->2)-alpha-D-Man-(1->6)]-alpha-D-Man-(1->6)]-beta-D-Man-(1->4)-beta-D-GlcNAc-(1->4)-alpha-D-GlcNAc-diphosphodolichol alpha-1,2-glucosyltransferase (configuration-retaining) (__Ecoli_panGEMs__R06264)
   Ecoli_panGEMs__G10599 + Ecoli_panGEMs__G10618 -> Ecoli_panGEMs__G00008 + Ecoli_panGEMs__G10622  (cytosol)
   Genes: MNFGAFFD_01084

563. CDP-diacylglycerol:phosphatidylglycerol diacylglycerolphosphotransferase (CMP-forming) (__Ecoli_panGEMs__R02030)
   Ecoli_panGEMs__cdpdag_cho + Ecoli_panGEMs__pglyc_cho -> Ecoli_panGEMs__clpn_cho + cytidine 5'-monophosphate(2-)  (cytosol)
   Genes: MNFGAFFD_01781

564. glutathione gamma-glutamyl cyclotransferase (5-oxo-L-proline producing) (__Ecoli_panGEMs__GGCLUT2)
   glutathionate(1-) -> Ecoli_panGEMs__5oxpro + L-cysteinylglycine zwitterion  (cytosol)
   Genes: MNFGAFFD_01954

565. 2-O-(alpha-D-mannosyl)-3-phosphoglycerate phosphohydrolase (__Ecoli_panGEMs__R05790)
   Ecoli_panGEMs__C11516 + H2O -> Ecoli_panGEMs__manglyc + phosphate  (cytosol)
   Genes: MNFGAFFD_02709

566. Ferrichrome Fe(III)-loading reaction (spontaneous) (__Ecoli_panGEMs__FECRMexs)
   iron(3+) + Ferrichrome minus Fe(III) -> Ferrichrome  (extracellular space)
   Genes: none (spontaneous)

567. Aerobactin Fe-loading reaction (spontaneous) (__Ecoli_panGEMs__ARBTNexs)
   aerobactinate(3-) + iron(3+) -> Aerobactin  (extracellular space)
   Genes: none (spontaneous)

568. Ferroxamine Fe3-loading reaction (spontaneous) (__Ecoli_panGEMs__FEOXAMexs)
   iron(3+) + Ferroxamine minus Fe(3) -> Generic ferrioxamine-Fe-III  (extracellular space)
   Genes: none (spontaneous)

569. Enterobactin Fe(III) binding (spontaneous) (__Ecoli_panGEMs__FEENTERexs)
   enterobactin + iron(3+) -> Fe-enterobactin  (extracellular space)
   Genes: none (spontaneous)

570. Fe(III) hydroxamate Fe-loading reaction (spontaneaous) (__Ecoli_panGEMs__FE3HOXexs)
   iron(3+) + Fe(III)hydoxamate, unloaded -> Fe(III)hydroxamate  (extracellular space)
   Genes: none (spontaneous)

571. Coprogen Fe-loading reaction (spontaneaous) (__Ecoli_panGEMs__CPGNexs)
   Coprogen unloaded (no Fe(III)) + iron(3+) -> Coprogen  (extracellular space)
   Genes: none (spontaneous)

572. Dicitrate Fe(III) binding (spontaneous) (__Ecoli_panGEMs__FE3DCITexs)
   2 citrate(3-) + iron(3+) -> Fe(III)dicitrate  (extracellular space)
   Genes: none (spontaneous)

573. O16 antigen polymerase (periplasm) (__Ecoli_panGEMs__O16AP1pp)
   2 O16 antigen undecaprenyl diphosphate -> hydron + (O16 antigen)x2 undecaprenyl diphosphate + ditrans,polycis-undecaprenyl diphosphate(3-)  (periplasm)
   Genes: GAP

574. O16 antigen polymerase (periplasm) (__Ecoli_panGEMs__O16AP2pp)
   (O16 antigen)x2 undecaprenyl diphosphate + O16 antigen undecaprenyl diphosphate -> hydron + (O16 antigen)x3 undecaprenyl diphosphate + ditrans,polycis-undecaprenyl diphosphate(3-)  (periplasm)
   Genes: GAP

575. O16 antigen polymerase (periplasm) (__Ecoli_panGEMs__O16AP3pp)
   (O16 antigen)x3 undecaprenyl diphosphate + O16 antigen undecaprenyl diphosphate -> hydron + (O16 antigen)x4 undecaprenyl diphosphate + ditrans,polycis-undecaprenyl diphosphate(3-)  (periplasm)
   Genes: GAP

576. O16 anitgen (x4) ligase (periplasm) (__Ecoli_panGEMs__O16A4Lpp)
   Core oligosaccharide lipid A + (O16 antigen)x4 undecaprenyl diphosphate -> hydron + (O16 antigen)x4 core oligosaccharide lipid A + ditrans,polycis-undecaprenyl diphosphate(3-)  (periplasm)
   Genes: GAP

577. aconitase (half-reaction A, Citrate hydro-lyase) (ACONTa_1)
   citrate(3-) <-> cis-aconitate(3-) + H2O  (cytosol)
   Genes: MNFGAFFD_00868 or MNFGAFFD_02076
   Rhea 10228

578. Fe-enterobactin reduction via nadph (__Ecoli_panGEMs__FEENTERR4)
   2 Fe-enterobactin + NADPH(4-) -> 2 enterobactin + 2 iron(2+) + hydron + NADP(3-)  (cytosol)
   Genes: MNFGAFFD_04024

579. Ferric-dicitrate reductase via nadph (__Ecoli_panGEMs__FE3DCITR5)
   2 Fe(III)dicitrate + NADPH(4-) -> 4 citrate(3-) + 2 iron(2+) + hydron + NADP(3-)  (cytosol)
   Genes: MNFGAFFD_04024